Tyrosine metabolism - Sphingopyxis sp. PAMC25046
KEGG pathway sphx00350
Organism: Sphingopyxis sp. PAMC25046 (Prokaryotes > Bacteria > Alphaproteobacteria > Sphingopyxis)
Projected from a reference pathway through KEGG orthologs, so not all of it need apply to this organism.
Only part of this genome's gene assignments is listed here.
Class: Metabolism > Amino acid metabolism

Tyrosine degradation, tyrosine => homogentisate (module M00044, partly present)
(1) L-Tyrosine <=> 3-(4-Hydroxyphenyl)pyruvate. L-Tyrosine + 2-Oxoglutarate <=> 3-(4-Hydroxyphenyl)pyruvate + L-Glutamate (R00734, EC 2.6.1.1, 2.6.1.9). Catalysed by aspartate aminotransferase: E5675_03120, E5675_18035; histidinol-phosphate aminotransferase: E5675_21210.
(2) 3-(4-Hydroxyphenyl)pyruvate => Homogentisate. 3-(4-Hydroxyphenyl)pyruvate + Oxygen <=> Homogentisate + CO2 (R02521, EC 1.13.11.27). Catalysed by 4-hydroxyphenylpyruvate dioxygenase: hppD (E5675_18735).
(3) Homogentisate => 4-Maleylacetoacetate. Reaction R02519.
(4) 4-Maleylacetoacetate <=> 4-Fumarylacetoacetate (R03181, EC 5.2.1.2). Catalysed by maleylacetoacetate isomerase: maiA (E5675_12390).
(5) 4-Fumarylacetoacetate => Acetoacetate + Fumarate. Acetoacetate + Fumarate <=> 4-Fumarylacetoacetate + H2O (R01364, EC 3.7.1.2). Catalysed by fumarylacetoacetate (FAA) hydrolase: E5675_11535.

Further reactions
- 2,5-Dihydroxybenzoate => Maleylpyruvate. 2,5-Dihydroxybenzoate + Oxygen <=> Maleylpyruvate (R02656, EC 1.13.11.4). Catalysed by gentisate 1,2-dioxygenase: E5675_13115.
- Succinate semialdehyde => Succinate. Succinate semialdehyde + NAD+ + H2O <=> Succinate + NADH + H+ (R00713, EC 1.2.1.16). Catalysed by succinate-semialdehyde dehydrogenase / glutarate-semialdehyde dehydrogenase: E5675_02570.
- Succinate semialdehyde => Succinate. Succinate semialdehyde + NADP+ + H2O <=> Succinate + NADPH + H+ (R00714, EC 1.2.1.16, 1.2.1.79). Catalysed by succinate-semialdehyde dehydrogenase / glutarate-semialdehyde dehydrogenase: E5675_02570.
- 3,4-Dihydroxyphenylethyleneglycol <=> 3,4-Dihydroxymandelaldehyde. 3,4-Dihydroxyphenylethyleneglycol + NAD+ <=> 3,4-Dihydroxymandelaldehyde + NADH + H+ (R04880, EC 1.1.1.1). Catalysed by S-(hydroxymethyl)glutathione dehydrogenase / alcohol dehydrogenase: E5675_00825, E5675_04185.
